Cardiolipin Biosynthesis CL(i-13:0/i-19:0/i-22:0/i-13:0) (SMP0059473, PW060412)

Organism: Homo sapiens
Category: Disease

Summary
Cardiolipin (CL) is an important component of the inner mitochondrial membrane where it constitutes about 20% of the total lipid composition. It is essential for the optimal function of numerous enzymes that are involved in mitochondrial energy metabolism. (Wikipedia) Cardiolipin biosynthesis occurs mainly in the mitochondria, but there also exists an alternative synthesis route for CDP-diacylglycerol that takes place in the endoplasmic reticulum. This second route may supplement this pathway. All membrane-localized enzymes are coloured dark green in the image. First, dihydroxyacetone phosphate (or glycerone phosphate) from glycolysis is used by the cytosolic enzyme glycerol-3-phosphate dehydrogenase [NAD(+)] to synthesize sn-glycerol 3-phosphate. Second, the mitochondrial outer membrane enzyme glycerol-3-phosphate acyltransferase esterifies an acyl-group to the sn-1 position of sn-glycerol 3-phosphate to form 1-acyl-sn-glycerol 3-phosphate (lysophosphatidic acid or LPA). Third, the enzyme 1-acyl-sn-glycerol-3-phosphate acyltransferase converts LPA into phosphatidic acid (PA or 1,2-diacyl-sn-glycerol 3-phosphate) by esterifying an acyl-group to the sn-2 position of the glycerol backbone. PA is then transferred to the inner mitochondrial membrane to continue cardiolipin synthesis. Fourth, magnesium-dependent phosphatidate cytidylyltransferase catalyzes the conversion of PA into CDP-diacylglycerol. Fifth, CDP-diacylglycerol--glycerol-3-phosphate 3-phosphatidyltransferase synthesizes phosphatidylglycerophosphate (PGP). Sixth, phosphatidylglycerophosphatase and protein-tyrosine phosphatase dephosphorylates PGP to form phosphatidylglycerol (PG). Last, cardiolipin synthase catalyzes the synthesis of cardiolipin by transferring a phosphatidyl group from a second CDP-diacylglycerol to PG. It requires a divalent metal cation cofactor. Newly synthesized cardiolipins undergo remodeling, a process carried out by the enzyme tafazzin. A mutated tafazzin gene disrupts this post-synthetic remodeling and causes Barth syndrome (BTHS), an X-linked human disease (PMID: 16973164). BTHS patients seem to lack acyl specificity and consequently, many potential cardiolipin species can exist (PMID: 16226238).

Steps
1. NADH + Dihydroxyacetone phosphate + Hydrogen Ion => NAD + Glycerol 3-phosphate; catalysed by Glycerol-3-phosphate dehydrogenase [NAD(+)], cytoplasmic (GPD1)
2. Isotridecanoyl-CoA + Glycerol 3-phosphate => Coenzyme A + LPA(i-13:0/0:0); catalysed by Glycerol-3-phosphate acyltransferase 1, mitochondrial (GPAM)
3. LPA(i-13:0/0:0) + Isononadecanoyl-CoA => Coenzyme A + PA(i-13:0/i-19:0); catalysed by 1-acyl-sn-glycerol-3-phosphate acyltransferase epsilon (AGPAT5)
4. Cytidine triphosphate + PA(i-13:0/i-19:0) => CDP-DG(i-13:0/i-19:0) + Pyrophosphate; catalysed by Phosphatidate cytidylyltransferase 2 (CDS2); EC 2.7.7.41
5. CDP-DG(i-13:0/i-19:0) + Glycerol 3-phosphate => PGP(i-13:0/i-19:0) + Cytidine monophosphate; catalysed by CDP-diacylglycerol--glycerol-3-phosphate 3-phosphatidyltransferase, mitochondrial (PGS1); EC 2.7.8.5
6. PGP(i-13:0/i-19:0) + Water => PG(i-13:0/i-19:0) + Phosphate; catalysed by Phosphatidylglycerophosphatase and protein-tyrosine phosphatase 1 (PTPMT1)
7. CDP-DG(i-22:0/i-13:0) + PG(i-13:0/i-19:0) => Cytidine monophosphate + CL(i-13:0/i-19:0/i-22:0/i-13:0); catalysed by Cardiolipin synthase (CRLS1)

Linked pathways
Glycolysis via Dihydroxyacetone phosphate

Proteins
Phosphatidate cytidylyltransferase 2 (CDS2, O95674); Cardiolipin synthase (CRLS1, Q9UJA2); CDP-diacylglycerol--glycerol-3-phosphate 3-phosphatidyltransferase, mitochondrial (PGS1, Q32NB8); Glycerol-3-phosphate acyltransferase 1, mitochondrial (GPAM, Q9HCL2); Glycerol-3-phosphate dehydrogenase [NAD(+)], cytoplasmic (GPD1, P21695); Phosphatidylglycerophosphatase and protein-tyrosine phosphatase 1 (PTPMT1, Q8WUK0); 1-acyl-sn-glycerol-3-phosphate acyltransferase epsilon (AGPAT5, Q9NUQ2)

Metabolites
CDP-DG(i-13:0/i-19:0); CDP-DG(i-22:0/i-13:0); CL(i-13:0/i-19:0/i-22:0/i-13:0); Coenzyme A; Cytidine monophosphate; Cytidine triphosphate; Dihydroxyacetone phosphate; Glycerol 3-phosphate; Hydrogen Ion; Isononadecanoyl-CoA; Isotridecanoyl-CoA; LPA(i-13:0/0:0); NAD; NADH; PA(i-13:0/i-19:0); PG(i-13:0/i-19:0); PGP(i-13:0/i-19:0); Phosphate; Pyrophosphate; Water

References
PMID 16678169, PMID 21173190, PMID 22409430, PMID 18238778, PMID 16460752, PMID 24549054, PMID 7772607, PMID 14702039, PMID 17974005